Pseudomonas_E_yamanorum_MAG_02_testmultiplegenomes (TheMEMOLab/SalmonMicrobialGenomeAtlas_SMGA): Terpenoid backbone biosynthesis
Organism: an organism or community that the file does not name
10 reactions and 6 genes.
The model file names no subsystems; reactions are grouped by the subsystem or pathway that their identifiers have in BiGG, VMH, KEGG or MetaCyc, so a group may be only a fragment of its pathway.

1. CTP 2 C Methyl D erythritol 4 phosphate cytidylyltransferase, EC 2.7.7.60
   CTP + 2-C-methyl-D-erythritol 4-phosphate -> Diphosphate + 4-(cytidine 5'-diphospho)-2-C-methyl-D-erythritol  (cytosol)
   Genes: Pseudomonas_E_yamanorum_MAG_02__testmultiplegenomes.RAST.CDS.4969

2. ATP 4 Cytidine 5 diphospho 2 C methyl D erythritol 2 phosphotransferase, EC 2.7.1.148
   ATP + 4-(cytidine 5'-diphospho)-2-C-methyl-D-erythritol -> H+ + ADP + 2-phospho-4-(cytidine 5'-diphospho)-2-C-methyl-D-erythritol  (cytosol)
   Genes: Pseudomonas_E_yamanorum_MAG_02__testmultiplegenomes.RAST.CDS.4507

3. 2 Phospho 4 cytidine 5 diphospho 2 C methyl D erythritol CMP lyase cyclizing, EC 4.6.1.12
   2-phospho-4-(cytidine 5'-diphospho)-2-C-methyl-D-erythritol <-> CMP + 2-C-methyl-D-erythritol 2,4-cyclodiphosphate  (cytosol)
   Genes: Pseudomonas_E_yamanorum_MAG_02__testmultiplegenomes.RAST.CDS.4964

4. 1 Deoxy D xylulose 5 phosphate isomeroreductase, EC 1.1.1.267
   Nicotinamide adenine dinucleotide phosphate + 2-C-methyl-D-erythritol 4-phosphate <-> H+ + Nicotinamide adenine dinucleotide phosphate - reduced + 1-deoxy-D-xylulose 5-phosphate  (cytosol)
   Genes: Pseudomonas_E_yamanorum_MAG_02__testmultiplegenomes.RAST.CDS.4986

5. isopentenyl diphosphate NADP plus oxidoreductase, EC 1.17.1.2
   H+ + Nicotinamide adenine dinucleotide phosphate - reduced + 1-hydroxy-2-methyl-2-(E)-butenyl 4-diphosphate -> H2O + Nicotinamide adenine dinucleotide phosphate + Isopentenyl diphosphate  (cytosol)
   Genes: Pseudomonas_E_yamanorum_MAG_02__testmultiplegenomes.RAST.CDS.1983

6. GPPSYN RXN, EC 2.5.1.1
   Dimethylallyl diphosphate + Isopentenyl diphosphate -> H+ + Diphosphate + Geranyl diphosphate  (cytosol)
   Genes: unknown gene

7. Geranyl diphosphate isopentenyl diphosphate geranyltrans transferase, EC 2.5.1.10
   Isopentenyl diphosphate + Geranyl diphosphate -> H+ + Diphosphate + Farnesyl diphosphate  (cytosol)
   Genes: Pseudomonas_E_yamanorum_MAG_02__testmultiplegenomes.RAST.CDS.3747

8. 2E 6E farnesyl diphosphate isopentenyl diphosphate farnesyltranstransferase adding 4 isopentenyl units, EC 2.5.1.30
   4 Isopentenyl diphosphate + Farnesyl diphosphate -> 4 H+ + 4 Diphosphate + All-trans-Heptaprenyl diphosphate  (cytosol)
   Genes: unknown gene

9. 2E 6E farnesyl diphosphate isopentenyl diphosphate cistransferase adding 8 isopentenyl units, EC 2.5.1.31
   7 Isopentenyl diphosphate + Trans,trans,cis-Geranylgeranyl diphosphate -> 7 H+ + 7 Diphosphate + Undecaprenyl diphosphate  (cytosol)
   Genes: unknown gene

10. R08210, EC 1.17.1.2
   H+ + Nicotinamide adenine dinucleotide - reduced + 1-hydroxy-2-methyl-2-(E)-butenyl 4-diphosphate -> H2O + Nicotinamide adenine dinucleotide + Dimethylallyl diphosphate  (cytosol)
   Genes: Pseudomonas_E_yamanorum_MAG_02__testmultiplegenomes.RAST.CDS.1983